Path2Models BMID000000142500: Reactions with no subsystem
Organism: Streptococcus pyogenes A20
9 reactions and 15 genes.

- citrate <=> acetate + oxaloacetate in the intracellular. citrate oxaloacetate-lyase (forming acetate from the pro-S carboxymethyl group of citrate) (EC 4.1.3.6), encoded by A20_0942 or A20_0943 or A20_0944.
- H(+) + thioredoxin + trioxidosulfanidosulfate(1-) + O-acetyl-L-serine zwitterion <=> thioredoxin disulfide + acetate + L-cysteine zwitterion + HSO(3)(-) in the intracellular. O3-acetyl-L-serine:thiosulfate 2-amino-2-carboxyethyltransferase (reducing, L-cysteine-forming) (EC 2.5.1.47, 2.5.1.49, 4.2.99.8), encoded by A20_1372.
- H2O + cystathionine <=> homocysteine zwitterion + NH4(+) + pyruvate in the intracellular. Cystathionine L-homocysteine-lyase (deaminating) (EC 4.4.1.8), encoded by A20_0197.
- CoA + pyruvate + NAD(+) <=> NADH(2-) + CO(2) + acetyl-CoA(4-) in the intracellular. pyruvate:NAD+ 2-oxidoreductase (CoA-acetylating) (EC 1.2.1.-, 1.2.1.51, 1.2.4.1, 1.8.1.4, 2.3.1.12), encoded by A20_0794 or A20_0795 or A20_0796 or A20_0797 or A20_1617 or A20_1788c.
- acetyl-CoA(4-) + Carboxybiotin-carboxyl-carrier protein <=> malonyl-CoA(5-) + Holo-[carboxylase] in the intracellular. Acetyl-CoA:carbon-dioxide ligase (ADP-forming) (EC 6.4.1.2), encoded by A20_1533c or A20_1534c or A20_1535c or A20_1537c.
- ATP + bicarbonate + Holo-[carboxylase] <=> Carboxybiotin-carboxyl-carrier protein + ADP + phosphate in the intracellular. biotin-carboxyl-carrier-protein:carbon-dioxide ligase (ADP-forming) (EC 6.3.4.14), encoded by A20_1535c or A20_1533c or A20_1534c or A20_1537c.
- CoA + 2-oxoglutarate + NAD(+) <=> NADH(2-) + CO(2) + succinyl-CoA(5-) in the intracellular. 2-Oxoglutarate dehydrogenase complex (EC 1.2.1.52, 1.2.4.2, 1.8.1.4, 2.3.1.61), encoded by A20_0797.
- 2 H(+) + 2-oxoglutarate + Enzyme N6-(lipoyl)lysine <=> CO(2) + [Dihydrolipoyllysine-residue succinyltransferase] S-succinyldihydrolipoyllysine in the intracellular. 2-oxoglutarate:[dihydrolipoyllysine-residue succinyltransferase]-lipoyllysine 2-oxidoreductase (decarboxylating, acceptor-succinylating) (EC 1.2.4.2), encoded by A20_0797.
- glycine + L-tyrosine zwitterion + L-aspartate(1-) + L-lysinium(1+) + L-threonine zwitterion + L-isoleucine zwitterion + L-leucine zwitterion + L-valine zwitterion + L-argininium(1+) + L-asparagine zwitterion + glutamate(1-) + L-glutamine zwitterion + L-proline + L-histidine zwitterion + L-alanine zwitterion + L-serine + L-cysteine zwitterion + L-methionine zwitterion + L-phenylalanine + L-tryptophan zwitterion + AMP + GMP(3-) + CMP + UMP(2-) + dAMP + dGMP(2-) + dCMP(2-) + dTMP + glycogen + ATP => ADP + phosphate + biomass in the biomass. BIOMASS_REACTION, no gene assigned.

Genes: A20_0942, A20_0943, A20_0944, A20_1535c, A20_1533c, A20_1534c, A20_1537c, A20_1372, A20_0197, A20_0794, A20_0795, A20_0796, A20_0797, A20_1617, A20_1788c